A KEGG organism pathway
Organism: Chlamydia trachomatis E/150 (Prokaryotes > Bacteria > Chlamydiota > Chlamydia)
Genes are placed on KEGG's reference pathway by orthology. The organism may not use every step.

## Genes
E150_04065: bifunctional D-alanyl-alanine synthetase A/UDP-N-acetylmuramate--L-alanine ligase [K01921; EC 6.3.2.4]
E150_04035: UDP-N-acetylmuramoyl-tripeptide--D-alanyl-D-alanine ligase [K01929; EC 6.3.2.10]
mraY (E150_04040): phospho-N-acetylmuramoyl-pentapeptide-transferase [K01000; EC 2.7.8.13]
murG (E150_04060): undecaprenyldiphospho-muramoylpentapeptide beta-N-acetylglucosaminyltransferase [K02563; EC 2.4.1.227]

Name of this pathway: Vancomycin resistance - Chlamydia trachomatis E/150
KEGG pathway ctk01502
Class: Human Diseases > Drug resistance: antimicrobial

Vancomycin (VCM) is a glycopeptide antibiotic agent that inhibits the synthesis of peptidolgycan in the production of bacterial cell walls. It is active in most Gram-positive bacteria and acts by binding to the D-Ala-D-Ala C-terminus of pentapeptide, thus blocking the addition of subunits to the peptidoglycan backbone. The resistance to VCM was first described among enterococci in the late 1980s in Europe. Subsequently, vancomycin-resistant enteococci (VRE) have been observed in many countries. The genes encoding resistance are carried on plasmids that can tranfer themselves from cell to cell and on tranponsons that can jump from plamids to the chromosome. Up to now, at least six resistance operon types are characterized, namely VanA, VanB, VanC, VanD, VanE and VanG. The VanA and VanB operons are detected on plasmids or in the chromosome, whereas the rest are found in the chromosome. In addition, Streptomyces, which is non-pathogenic, non-glycopeptide-producing actinomycete, also shows high-level resistance to VCM. In Streptomyces, novel genes (vanK and vanJ) are characterized with no counterparts found in the resistance clusters of pathogenic bacteria. The expression of vancomycin resistance pathway is induced by the VanS-VanR two component system, and D-Ala-D-Lac or D-Ala-D-Ser dipsipeptides are formed in place of D-Ala-D-Ala dipeptide. Thus, VCM cannot bind to pentadepsipeptide[D-Lac] or pentadepsipeptide[D-Ser]. The D-Ala-D-Lac variation shows high levels of resistance to VCM, especially in VanA type, wheras the D-Ala-D-Ser variation shows low levels of resistance. The modified pepidoglycan can interact with cross-linking enzymes (PBPs), thus cell wall is successfully formed.
